Genome-scale model of Yarrowia lipolytica W29 (Wheeldon-Lab/iyali26_gem): Transport, ER membrane to cell envelope
Organism: Yarrowia lipolytica
11 reactions.

reaction | equation | compartment | EC | gene rule | PMID
R1690: lignoceric acid transport, cell envelope-ER membrane | lignoceric acid [endosome] ⇌ lignoceric acid [endosomal membrane] | several | - | - | -
R1691: cerotic acid transport, cell envelope-ER membrane | cerotic acid [endosome] ⇌ cerotic acid [endosomal membrane] | several | - | - | -
R1692: zymosteryl palmitoleate transport, ER membrane-cell envelope | zymosteryl palmitoleate [endosomal membrane] ⇌ zymosteryl palmitoleate [endosome] | several | - | - | -
R1693: zymosteryl oleate transport, ER membrane-cell envelope | zymosteryl oleate [endosomal membrane] ⇌ zymosteryl oleate [endosome] | several | - | - | -
R1805: 1-phosphatidyl-1D-myo-inositol transport, ER membrane-cell envelope | 1-phosphatidyl-1D-myo-inositol [endosomal membrane] ⇌ 1-phosphatidyl-1D-myo-inositol [endosome] | several | - | - | -
R1806: phosphatidylcholine transport, ER membrane-cell envelope | phosphatidylcholine [endosomal membrane] ⇌ phosphatidylcholine [endosome] | several | - | - | -
R1807: phosphatidylethanolamine transport, ER membrane-cell envelope | phosphatidylethanolamine [endosomal membrane] ⇌ phosphatidylethanolamine [endosome] | several | - | - | -
R1808: phosphatidyl-L-serine transport, ER membrane-cell envelope | phosphatidyl-L-serine [endosomal membrane] ⇌ phosphatidyl-L-serine [endosome] | several | - | - | -
R1809: phosphatidate transport, cell envelope-ER membrane | phosphatidate [endosome] ⇌ phosphatidate [endosomal membrane] | several | - | - | -
R1810: 1-phosphatidyl-1D-myo-inositol 4-phosphate transport, cell envelope-ER membrane | 1-phosphatidyl-1D-myo-inositol 4-phosphate [endosome] ⇌ 1-phosphatidyl-1D-myo-inositol 4-phosphate [endosomal membrane] | several | - | - | -
R1811: 1-phosphatidyl-1D-myo-inositol 4,5-bisphosphate transport, cell envelope-ER membrane | 1-phosphatidyl-1D-myo-inositol 4,5-bisphosphate [endosome] ⇌ 1-phosphatidyl-1D-myo-inositol 4,5-bisphosphate [endosomal membrane] | several | - | - | -